One subsystem of 418136.12 (emmamglass/PATHGENN), a genome-scale metabolic model of Francisella tularensis subsp. tularensis WY96-3418: 5 reactions and 6 genes.
The model file names no subsystems; reactions are grouped by the subsystem or pathway that their identifiers have in BiGG, VMH, KEGG or MetaCyc, so a group may be only a fragment of its pathway.
Identifiers like lagg:B0E33_10030 are KEGG genes, often of other species, which seem to stand in for this genome's matching genes.

reaction | equation | compartment | EC | gene rule | PMID
Acylamide aminohydrolase | Benzamide + H2O -> Benzoate + NH3 | cytosol | 3.5.1.4 | lagg:B0E33_10030 or vei:Veis_0353 | -
nitrosobenzene:NADP+ oxidoreductase | Nitrobenzol + NADPH + H+ <-> Nitrosobenzene + H2O + NADP | cytosol | 1.7.1.- | ag:AAK26512 | -
hydroxylaminobenzene:NADP+ oxidoreductase | NADPH + H+ + Nitrosobenzene <-> N-Hydroxyarylamine + NADP | cytosol | 1.7.1.- | ag:AAK26512 | -
vanillin:NAD oxidoreductase | Vanillin + H2O + NAD <-> NADH + 2 H+ + Vanillate | cytosol | 1.2.1.67 | phr:C6569_00880 or pstg:E8M01_18255 | -
vanillate:oxygen oxidoreductase (demethylating) | Vanillate + NADH + O2 + H+ -> Formaldehyde + Protocatechuate + H2O + NAD | cytosol | 1.14.13.82 | mmas:MYMAC_003385 | -

Genes: lagg:B0E33_10030, vei:Veis_0353, mmas:MYMAC_003385, ag:AAK26512, phr:C6569_00880, pstg:E8M01_18255

Subsystem: Aminobenzoate degradation